Folate metabolism in Escherichia coli KTE179
Subsystem of AGORA2 Escherichia coli KTE179, a genome-scale metabolic model of Escherichia coli KTE179, version 2.01. It holds 29 reactions and 32 genes.

reaction | equation | compartment | EC | gene rule | PMID
ADCS: 4-amino-4-deoxychorismate synthase | chorismate + L-glutamine → 4-amino-4-deoxychorismate + L-glutamate | cytosol | 2.6.1.85 | 1169403.3.1849_22.peg or 1169403.3.3650_21.peg | -
ADCL: 4-aminobenzoate synthase | 4-amino-4-deoxychorismate → 4-Aminobenzoate + proton + Pyruvate | cytosol | 4.1.3.38 | 1169403.3.1160.peg | -
DHPS: dihydropteroate synthase | 2-Amino-4-hydroxy-6-hydroxymethyl-7,8-dihydropteridine + 4-Aminobenzoate → Dihydropteroate + Water | cytosol | 2.5.1.15 | (WKW_RS07420 or WP_000764750.1) or WP_000445244.1 | -
DHFS: dihydrofolate synthase | ATP + Dihydropteroate + L-glutamate → ADP + 7,8-Dihydrofolate + proton + hydrogenphosphate | cytosol | 6.3.2.12 | 1169403.3.2462_11_19.peg | -
DHFOR2: dihydrofolate reductase | 7,8-Dihydrofolate + Nicotinamide adenine dinucleotide phosphate ⇌ Folate + Nicotinamide adenine dinucleotide phosphate - reduced | cytosol | 1.5.1.3 | WKW_RS16210 or (WKW_RS23740 or WP_000624375.1) | -
DHFR: Dihydrofolate Reductase | 7,8-Dihydrofolate + proton + Nicotinamide adenine dinucleotide phosphate - reduced ⇌ Nicotinamide adenine dinucleotide phosphate + 5,6,7,8-Tetrahydrofolate | cytosol | 1.5.1.3 | 1169403.3.31_12.peg | -
5MTHFGLUNFT: 5-Formyltetrahydrofolate:L-glutamate N-formiminotransferase | 5-formyltetrahydrofolate(2-) + L-glutamate ⇌ proton + N-Formyl-L-glutamate + 5,6,7,8-Tetrahydrofolate | cytosol | - | WP_000004421.1 or WKW_RS06910 | -
FPGS_tm: TetrahydrofolateL-glutamate gamma-ligase (ADP-forming) | ATP + L-glutamate + 5,6,7,8-Tetrahydrofolate → ADP + proton + hydrogenphosphate + Tetrahydrofolyl-[Glu](2) | cytosol | 6.3.2.17 | 1169403.3.2462_11_19.peg | -
GLUFORT: Glutamate formiminotransferase (EC 2.1.2.5) @ Glutamate formyltransferase | 5-Formiminotetrahydrofolate + L-glutamate ⇌ N-Formimidoyl-L-glutamate + proton + 5,6,7,8-Tetrahydrofolate | cytosol | 2.1.2.5 | WKW_RS06910 or WP_000004421.1 | -
GLYCL: Glycine Cleavage System | Glycine + Nicotinamide adenine dinucleotide + 5,6,7,8-Tetrahydrofolate → Carbon dioxide + 5,10-Methylenetetrahydrofolate + Nicotinamide adenine dinucleotide - reduced + Ammonium | cytosol | 2.1.2.10 | WP_001028626.1 or WKW_RS11310 | -
METFR: methylenetetrahydrofolate reductase NADPH2 | 5-Methyltetrahydrofolate + Nicotinamide adenine dinucleotide phosphate ⇌ 2 proton + 5,10-Methylenetetrahydrofolate + Nicotinamide adenine dinucleotide phosphate - reduced | cytosol | 1.5.1.20 | WKW_RS03480 or WP_000007515.1 | -
MTHFD: Methylenetetrahydrofolate Dehydrogenase (NADP) | 5,10-Methylenetetrahydrofolate + Nicotinamide adenine dinucleotide phosphate ⇌ 5,10-Methenyltetrahydrofolate + Nicotinamide adenine dinucleotide phosphate - reduced | cytosol | 1.5.1.5 | WKW_RS21245 and WKW_RS21245 | -
FOMETR: aminomethyltransferase | 5-formyltetrahydrofolate(2-) + proton ⇌ Water + 5,10-Methenyltetrahydrofolate | cytosol | - | WKW_RS11310 or WP_001028626.1 | -
MTHFC: Methenyltetrahydrofolate Cyclohydrolase | Water + 5,10-Methenyltetrahydrofolate ⇌ 10-Formyltetrahydrofolate + proton | cytosol | 3.5.4.9 | WKW_RS21245 and WKW_RS21245 | -
FPGS7: Folylpolyglutamate Synthetase (10Fthf) | 10-Formyltetrahydrofolate + ATP + 4 L-glutamate → 10-formyltetrahydrofolate-[Glu](5) + ADP + 3 Water + proton + hydrogenphosphate | cytosol | 6.3.2.17 | WKW_RS12310 and WKW_RS12310 | -
FTHFD: formyltetrahydrofolate deformylase | 10-Formyltetrahydrofolate + Water → Formate + proton + 5,6,7,8-Tetrahydrofolate | cytosol | 3.5.1.10 | WKW_RS17785 or WP_000555849.1 | -
THFHL: rxn03005 | N2-Formyl-N1-(5-phospho-D-ribosyl)glycinamide + 2 proton + 5,6,7,8-Tetrahydrofolate ⇌ N1-(5-Phospho-D-ribosyl)glycinamide + Water + 5,10-Methenyltetrahydrofolate | cytosol | - | WP_001028626.1 or WKW_RS11310 | -
FOLD3: dihydropteroate synthase | 2-Amino-4-hydroxy-6-hydroxymethyl-7,8-dihydropteridine diphosphate + 4-Aminobenzoate → Dihydropteroate + Diphosphate | cytosol | 2.5.1.15 | 1169403.3.3468.peg | -
AKP1: alkaline phosphatase (Dihydroneopterin) | 7,8-dihydroneopterin 3-triphosphate(4-) + 3 Water → Dihydroneopterin + 2 proton + 3 hydrogenphosphate | cytosol | 3.1.3.1 | WP_000814404.1 or WKW_RS21960 | -
DHNPA: dihydroneopterin aldolase | Dihydroneopterin → 2-Amino-4-hydroxy-6-hydroxymethyl-7,8-dihydropteridine + glycolaldehyde | cytosol | 4.1.2.25 | 1169403.3.3359_7.peg | -
HPPK: 2-amino-4-hydroxy-6-hydroxymethyldihydropteridine diphosphokinase | 2-Amino-4-hydroxy-6-hydroxymethyl-7,8-dihydropteridine + ATP → 2-Amino-4-hydroxy-6-hydroxymethyl-7,8-dihydropteridine diphosphate + AMP + proton | cytosol | 2.7.6.3 | 1169403.3.136.peg | -
DAPMDH: Meso-diaminopimelate D-dehydrogenase | meso-2,6-Diaminoheptanedioate + Water + Nicotinamide adenine dinucleotide phosphate ⇌ proton + L-2-Amino-6-oxopimelate + Nicotinamide adenine dinucleotide phosphate - reduced + Ammonium | cytosol | 1.4.1.16 | 1169403.3.3103.peg | -
DNTPPA: Dihydroneopterin triphosphate pyrophosphatase | 7,8-dihydroneopterin 3-triphosphate(4-) + Water → Dihydroneopterin monophosphate + proton + Diphosphate | cytosol | 3.6.1.- | - | -
DNMPPA: Dihydroneopterin monophosphate dephosphorylase | Dihydroneopterin monophosphate + Water → Dihydroneopterin + hydrogenphosphate | cytosol | 3.6.1.- | - | -
FTHFCL: 5-Formethyltetrahydrofolate Cyclo-Ligase | 5-formyltetrahydrofolate(2-) + ATP → ADP + 5,10-Methenyltetrahydrofolate + hydrogenphosphate | cytosol | 6.3.3.2 | WKW_RS08915 or WP_000192752.1 | -
r0120: GTP 7, 8-8, 9-Dihydrolase | GTP + Water → Formamidopyrimidine nucleoside triphosphate | cytosol | 3.5.4.16 | WKW_RS13100 or (WP_001065732.1 or WKW_RS04865) | -
r0775: Formamidopyrimidine Nucleoside Triphosphate 7, 8-8, 9-Dihydrolase | Formamidopyrimidine nucleoside triphosphate + Water → 2,5-Diaminopyrimidine nucleoside triphosphate + Formate + proton | cytosol | 3.5.4.16 | WKW_RS13100 or (WKW_RS04865 or WP_001065732.1) | -
r0777: GTP 7, 8-8, 9-Dihydrolase | 2,5-Diaminopyrimidine nucleoside triphosphate → 2,5-Diamino-6-(5-triphosphoryl-3,4-trihydroxy-2-oxopentyl)- amino-4-oxopyrimidine | cytosol | 3.5.4.16 | WKW_RS13100 or (WKW_RS04865 or WP_001065732.1) | -
r0708: 2-Amino-4-Hydroxy-6- (Erythro-1, 2, 3-Trihydroxypropyl) Dihydropteridine Triphosphate 7, 8-8, 9-Dihydrolase | 7,8-dihydroneopterin 3-triphosphate(4-) + Water → 2,5-Diamino-6-(5-triphosphoryl-3,4-trihydroxy-2-oxopentyl)- amino-4-oxopyrimidine | cytosol | 3.5.4.16 | WKW_RS13100 or (WP_001065732.1 or WKW_RS04865) | -